# Cardiolipin Biosynthesis CL(a-13:0/i-14:0/i-18:0/a-15:0)[rac] (PW525421)

Organism: Mus musculus
Category: Metabolic
Propagated by homology from PW398536

## Summary
Cardiolipin (CL) is an important component of the inner mitochondrial membrane where it constitutes about 20% of the total lipid composition. It is essential for the optimal function of numerous enzymes that are involved in mitochondrial energy metabolism (Wikipedia). Cardiolipin biosynthesis occurs mainly in the mitochondria, but there also exists an alternative synthesis route for CDP-diacylglycerol that takes place in the endoplasmic reticulum. This second route may supplement this pathway. All membrane-localized enzymes are coloured dark green in the image. First, dihydroxyacetone phosphate (or glycerone phosphate) from glycolysis is used by the cytosolic enzyme glycerol-3-phosphate dehydrogenase [NAD(+)] to synthesize sn-glycerol 3-phosphate. Second, the mitochondrial outer membrane enzyme glycerol-3-phosphate acyltransferase esterifies an acyl-group to the sn-1 position of sn-glycerol 3-phosphate to form 1-acyl-sn-glycerol 3-phosphate (lysophosphatidic acid or LPA). Third, the enzyme 1-acyl-sn-glycerol-3-phosphate acyltransferase converts LPA into phosphatidic acid (PA or 1,2-diacyl-sn-glycerol 3-phosphate) by esterifying an acyl-group to the sn-2 position of the glycerol backbone. PA is then transferred to the inner mitochondrial membrane to continue cardiolipin synthesis. Fourth, magnesium-dependent phosphatidate cytidylyltransferase catalyzes the conversion of PA into CDP-diacylglycerol. Fifth, CDP-diacylglycerol--glycerol-3-phosphate 3-phosphatidyltransferase synthesizes phosphatidylglycerophosphate (PGP). Sixth, phosphatidylglycerophosphatase and protein-tyrosine phosphatase dephosphorylates PGP to form phosphatidylglycerol (PG). Last, cardiolipin synthase catalyzes the synthesis of cardiolipin by transferring a phosphatidyl group from a second CDP-diacylglycerol to PG. It requires a divalent metal cation cofactor.

## Proteins
Glycerol-3-phosphate dehydrogenase [NAD(+)], cytoplasmic (Gpd1, P13707); Glycerol-3-phosphate dehydrogenase [NAD(+)], cytoplasmic (Gpd1, Q5DTS5); 1-Acyl-sn-glycerol-3-phosphate acyltransferase epsilon (Agpat5, Q9D1E8); 1-acyl-sn-glycerol-3-phosphate acyltransferase epsilon (Agpat5, Q8CGN6); Phosphatidate cytidylyltransferase 2 (Cds2, Q99L43); Phosphatidate cytidylyltransferase 2 (Cds2, Q6NSU1); CDP-diacylglycerol--glycerol-3-phosphate 3-phosphatidyltransferase, mitochondrial (Pgs1, Q8BHF7); CDP-diacylglycerol--glycerol-3-phosphate 3-phosphatidyltransferase, mitochondrial (Pgs1, Q8R4R7); Phosphatidylglycerophosphatase and protein-tyrosine phosphatase 1 (Ptpmt1, Q66GT5); Phosphatidylglycerophosphatase and protein-tyrosine phosphatase 1 (Ptpmt1, Q9D622); Glycerol-3-phosphate acyltransferase; Cardiolipin synthase

## Genes in the diagram
Gpam, Crls1

## Metabolites
Anteisotridecanoyl-CoA; CDP-DG(a-13:0/i-14:0); CDP-DG(i-18:0/a-15:0); Coenzyme A; Cytidine monophosphate; Cytidine triphosphate; Dihydroxyacetone phosphate; Glycerol 3-phosphate; Hydrogen Ion; Isotetradecanoyl-CoA; LysoPA(a-13:0/0:0); NAD; NADH; PA(a-13:0/i-14:0); PG(16:0/16:0); PGP(a-13:0/i-14:0); Phosphate; Pyrophosphate; Water

## Reactions among these elements
1. Dihydroxyacetone phosphate + NADH => Glycerol 3-phosphate + NAD; catalysed by Glycerol-3-phosphate dehydrogenase [NAD(+)], cytoplasmic (Gpd1)
2. Anteisotridecanoyl-CoA + Glycerol 3-phosphate => Coenzyme A + LysoPA(a-13:0/0:0); catalysed by Glycerol-3-phosphate acyltransferase
3. LysoPA(a-13:0/0:0) + Isotetradecanoyl-CoA => PA(a-13:0/i-14:0) + Coenzyme A; catalysed by 1-Acyl-sn-glycerol-3-phosphate acyltransferase epsilon
4. Cytidine triphosphate + PA(a-13:0/i-14:0) => Pyrophosphate + CDP-DG(a-13:0/i-14:0); catalysed by Phosphatidate cytidylyltransferase 2
5. CDP-DG(a-13:0/i-14:0) + Glycerol 3-phosphate => PGP(a-13:0/i-14:0) + Cytidine monophosphate; catalysed by CDP-diacylglycerol--glycerol-3-phosphate 3-phosphatidyltransferase, mitochondrial